One subsystem of Lactobacillus iners UPII 60-B (Tjmoutinho/Lactobacillus), a genome-scale metabolic model of Lactobacillus iners: 93 reactions and 47 genes.
The model file names no subsystems; reactions are grouped by the subsystem or pathway that their identifiers have in BiGG, VMH, KEGG or MetaCyc, so a group may be only a fragment of its pathway.

reaction | equation | compartment | EC | gene rule | PMID
L-methionine R-oxide transport via ABC system | H2O [cytosol] + ATP [cytosol] + L-methionine R-oxide [extracellular] => ADP [cytosol] + Phosphate [cytosol] + H+ [cytosol] + L-methionine R-oxide [cytosol] | several | - | 928328_._3_._peg_._153 and 928328_._3_._peg_._820 | -
glycine transport in/out via proton symport | Glycine [extracellular] + H+ [extracellular] <=> Glycine [cytosol] + H+ [cytosol] | several | 2.A.3.1.- | 928328_._3_._peg_._268 | -
oligopeptide-transporting ATPase | H2O [cytosol] + ATP [cytosol] + L-alanylglycine [extracellular] => ADP [cytosol] + Phosphate [cytosol] + H+ [cytosol] + L-alanylglycine [cytosol] | several | 3.6.3.23, 3.A.1.5.- | 928328_._3_._peg_._976 or 928328_._3_._peg_._974 or 928328_._3_._peg_._977 or 928328_._3_._peg_._973 | -
Dipeptide transport via ABC system (ala-thr) | H2O [cytosol] + ATP [cytosol] + ala-L-Thr-L [extracellular] => ADP [cytosol] + Phosphate [cytosol] + H+ [cytosol] + ala-L-Thr-L [cytosol] | several | 3.A.1.5.- | 928328_._3_._peg_._976 or 928328_._3_._peg_._974 or 928328_._3_._peg_._977 or 928328_._3_._peg_._973 | -
phosphate ABC transporter permease protein | PPi [cytosol] + H+ [cytosol] => PPi [extracellular] + H+ [extracellular] | several | - | 928328_._3_._peg_._481 | -
Dipeptide transport via ABC system (ala-glu) | H2O [cytosol] + ATP [cytosol] + ala-L-glu-L [extracellular] => ADP [cytosol] + Phosphate [cytosol] + H+ [cytosol] + ala-L-glu-L [cytosol] | several | 3.A.1.5.- | 928328_._3_._peg_._976 or 928328_._3_._peg_._974 or 928328_._3_._peg_._977 or 928328_._3_._peg_._973 | -
salicin transport via PEP:Pyr PTS | Phosphoenolpyruvate [cytosol] + Salicin [extracellular] <=> Pyruvate [cytosol] + Salicin-6P [cytosol] | several | - | 928328_._3_._peg_._855 | -
D-glucosamine transport via PEP:Pyr PTS | Phosphoenolpyruvate [cytosol] + GLUM [extracellular] <=> Pyruvate [cytosol] + D-Glucosamine phosphate [cytosol] | several | - | 928328_._3_._peg_._855 | -
D-fructose transport via PEP:Pyr PTS | Phosphoenolpyruvate [cytosol] + D-Fructose [extracellular] <=> Pyruvate [cytosol] + D-fructose-1-phosphate [cytosol] | several | - | 928328_._3_._peg_._199 and 928328_._3_._peg_._199 and 928328_._3_._peg_._199 and 928328_._3_._peg_._855 | -
mannitol transport via PEP:Pyr PTS | Phosphoenolpyruvate [cytosol] + D-Mannitol [extracellular] <=> Pyruvate [cytosol] + D-mannitol-1-phosphate [cytosol] | several | - | 928328_._3_._peg_._855 | -
maltose transport via PEP:Pyr PTS | Phosphoenolpyruvate [cytosol] + Maltose [extracellular] <=> Pyruvate [cytosol] + maltose-6-phosphate [cytosol] | several | - | 928328_._3_._peg_._855 | -
sucrose transport via PEP:Pyr PTS | Phosphoenolpyruvate [cytosol] + Sucrose [extracellular] <=> Pyruvate [cytosol] + 6-Phosphosucrose [cytosol] | several | - | 928328_._3_._peg_._855 | -
Galactitol transport via PEP:Pyr PTS | Phosphoenolpyruvate [cytosol] + Dulcose [extracellular] <=> Pyruvate [cytosol] + Galactitol 1-phosphate [cytosol] | several | - | 928328_._3_._peg_._855 and 928328_._3_._peg_._903 and 928328_._3_._peg_._904 and 928328_._3_._peg_._905 | -
N-Acetyl-D-glucosamine transport via PEP:Pyr PTS | Phosphoenolpyruvate [cytosol] + N-Acetyl-D-glucosamine [extracellular] <=> Pyruvate [cytosol] + N-Acetyl-D-glucosamine 6-phosphate [cytosol] | several | - | 928328_._3_._peg_._855 | -
arbutin transport via PEP:Pyr PTS | Phosphoenolpyruvate [cytosol] + Ursin [extracellular] <=> Pyruvate [cytosol] + Arbutin-6P [cytosol] | several | - | 928328_._3_._peg_._855 | -
Lactose transport via PEP:Pyr PTS | Phosphoenolpyruvate [cytosol] + LACT [extracellular] <=> Pyruvate [cytosol] + Lactose-6-phosphate [cytosol] | several | - | 928328_._3_._peg_._8 or 928328_._3_._peg_._9 or 928328_._3_._peg_._8 | -
D-sorbitol transport via PEP:Pyr PTS | Phosphoenolpyruvate [cytosol] + Sorbitol [extracellular] <=> Pyruvate [cytosol] + Sorbitol 6-phosphate [cytosol] | several | - | 928328_._3_._peg_._855 | -
D-mannose transport via PEP:Pyr PTS | Phosphoenolpyruvate [cytosol] + D-Mannose [extracellular] <=> Pyruvate [cytosol] + D-mannose-6-phosphate [cytosol] | several | - | (928328_._3_._peg_._1099 or 928328_._3_._peg_._176 or 928328_._3_._peg_._180 or 928328_._3_._peg_._181) or ((928328_._3_._peg_._1101 or 928328_._3_._peg_._12) and 928328_._3_._peg_._1100 and 928328_._3_._peg_._1101 and 928328_._3_._peg_._855) | -
D-glucose transport via PEP:Pyr PTS | D-Glucose [extracellular] + Phosphoenolpyruvate [cytosol] <=> Pyruvate [cytosol] + D-glucose-6-phosphate [cytosol] | several | - | 928328_._3_._peg_._855 | -
trehalose transport via PEP:Pyr PTS | Phosphoenolpyruvate [cytosol] + TRHL [extracellular] <=> Pyruvate [cytosol] + Trehalose 6-phosphate [cytosol] | several | - | 928328_._3_._peg_._855 | -
ATP phosphohydrolase (glycerol-3-phosphate-importing) | H2O [cytosol] + ATP [cytosol] + Glycerol-3-phosphate [extracellular] => ADP [cytosol] + Phosphate [cytosol] + H+ [cytosol] + Glycerol-3-phosphate [cytosol] | several | 3.6.3.20, 7.6.2.j | 928328_._3_._peg_._261 | -
H2Ot5 | H2O [cytosol] => H2O [extracellular] | several | - | - | -
oligopeptide-transporting ATPase | H2O [cytosol] + ATP [cytosol] + Cys-Gly [extracellular] => ADP [cytosol] + Phosphate [cytosol] + H+ [cytosol] + Cys-Gly [cytosol] | several | 3.6.3.23, 3.A.1.5.- | 928328_._3_._peg_._976 or 928328_._3_._peg_._974 or 928328_._3_._peg_._977 or 928328_._3_._peg_._973 | -
oligopeptide-transporting ATPase | H2O [cytosol] + ATP [cytosol] + Gly-Met [extracellular] => ADP [cytosol] + Phosphate [cytosol] + H+ [cytosol] + Gly-Met [cytosol] | several | 3.6.3.23, 3.A.1.5.- | 928328_._3_._peg_._976 or 928328_._3_._peg_._974 or 928328_._3_._peg_._977 or 928328_._3_._peg_._973 | -
phosphate-transporting ATPase | H2O [cytosol] + ATP [cytosol] + Phosphate [extracellular] <=> ADP [cytosol] + 2 Phosphate [cytosol] + H+ [cytosol] | several | 3.6.3.27, 3.A.1.7.-, 7.3.2.1 | (928328_._3_._peg_._1008 or 928328_._3_._peg_._1009) and 928328_._3_._peg_._1010 and 928328_._3_._peg_._1011 and 928328_._3_._peg_._1012 | -
nonpolar-amino-acid-transporting ATPase | H2O [cytosol] + ATP [cytosol] + L-Methionine [extracellular] => ADP [cytosol] + Phosphate [cytosol] + L-Methionine [cytosol] + H+ [cytosol] | several | 3.6.3.22 | 928328_._3_._peg_._153 and 928328_._3_._peg_._820 | -
zinc transport via ABC system | H2O [cytosol] + ATP [cytosol] + Zn2+ [extracellular] => ADP [cytosol] + Phosphate [cytosol] + Zn2+ [cytosol] + H+ [cytosol] | several | 3.A.1.15.-, 7.2.2.s | 928328_._3_._peg_._620 or 928328_._3_._peg_._823 or 928328_._3_._peg_._824 | -
oligopeptide-transporting ATPase | H2O [cytosol] + ATP [cytosol] + ala-L-asp-L [extracellular] => ADP [cytosol] + Phosphate [cytosol] + H+ [cytosol] + ala-L-asp-L [cytosol] | several | 3.6.3.23, 3.A.1.5.- | 928328_._3_._peg_._976 or 928328_._3_._peg_._974 or 928328_._3_._peg_._977 or 928328_._3_._peg_._973 | -
Gly-Phe ABC transporters | H2O [cytosol] + ATP [cytosol] + Gly-Phe [extracellular] => ADP [cytosol] + Phosphate [cytosol] + H+ [cytosol] + Gly-Phe [cytosol] | several | 3.A.1.5.- | 928328_._3_._peg_._976 or 928328_._3_._peg_._974 or 928328_._3_._peg_._977 or 928328_._3_._peg_._973 | -
D-serine transport via proton symport | H+ [extracellular] + D-Serine [extracellular] <=> H+ [cytosol] + D-Serine [cytosol] | several | 2.A.3.1.- | 928328_._3_._peg_._268 | -
4-aminobutyrate/glutamate antiport | L-Glutamate [extracellular] + GABA [cytosol] <=> L-Glutamate [cytosol] + GABA [extracellular] | several | - | 928328_._3_._peg_._1145 | -
SERt2 | L-Serine [extracellular] + H+ [extracellular] <=> L-Serine [cytosol] + H+ [cytosol] | several | 2.A.42.-.- | 928328_._3_._peg_._268 | -
D-methionine transport via ABC system | H2O [cytosol] + ATP [cytosol] + D-Methionine [extracellular] => ADP [cytosol] + Phosphate [cytosol] + H+ [cytosol] + D-Methionine [cytosol] | several | 7.4.2.j | 928328_._3_._peg_._153 and 928328_._3_._peg_._820 | -
Butyro-betaine ABC transport | H2O [cytosol] + ATP [cytosol] + Butyro-betaine [extracellular] => ADP [cytosol] + Phosphate [cytosol] + H+ [cytosol] + Butyro-betaine [cytosol] | several | - | 928328_._3_._peg_._161 and 928328_._3_._peg_._161 and 928328_._3_._peg_._162 | -
Gly-Cys ABC transporters | H2O [cytosol] + ATP [cytosol] + Gly-Cys [extracellular] => ADP [cytosol] + Phosphate [cytosol] + H+ [cytosol] + Gly-Cys [cytosol] | several | 3.A.1.5.- | 928328_._3_._peg_._976 or 928328_._3_._peg_._974 or 928328_._3_._peg_._977 or 928328_._3_._peg_._973 | -
Xanthine ion-coupled transport | H+ [extracellular] + XAN [extracellular] <=> H+ [cytosol] + XAN [cytosol] | several | 2.A.40.-.- | 928328_._3_._peg_._1139 or 928328_._3_._peg_._664 | -
oligopeptide-transporting ATPase | H2O [cytosol] + ATP [cytosol] + Gly-Gln [extracellular] => ADP [cytosol] + Phosphate [cytosol] + H+ [cytosol] + Gly-Gln [cytosol] | several | 3.6.3.23, 3.A.1.5.- | 928328_._3_._peg_._976 or 928328_._3_._peg_._974 or 928328_._3_._peg_._977 or 928328_._3_._peg_._973 | -
allantoin transport in via proton symport | H+ [extracellular] + Allantoin [extracellular] <=> H+ [cytosol] + Allantoin [cytosol] | several | - | 928328_._3_._peg_._572 | -
riboflavin transport in via proton symport | H+ [extracellular] + Riboflavin [extracellular] <=> H+ [cytosol] + Riboflavin [cytosol] | several | - | 928328_._3_._peg_._341 | -
D-alanine transport via proton symport | H+ [extracellular] + D-Alanine [extracellular] <=> H+ [cytosol] + D-Alanine [cytosol] | several | 2.A.3.1.- | 928328_._3_._peg_._268 or 928328_._3_._peg_._268 | -
cytosine transport in via proton symport | H+ [extracellular] + Cytosine [extracellular] <=> H+ [cytosol] + Cytosine [cytosol] | several | - | 928328_._3_._peg_._572 | -
Mg2+-importing ATPase | H2O [cytosol] + ATP [cytosol] + Mg [extracellular] => ADP [cytosol] + Phosphate [cytosol] + H+ [cytosol] + Mg [cytosol] | several | 3.6.3.2, 7.2.2.m | - | -
Thiamine transporter | H+ [extracellular] + Thiamin [extracellular] <=> H+ [cytosol] + Thiamin [cytosol] | several | - | 928328_._3_._peg_._572 | -
Glycine betaine transport via ABC system | H2O [cytosol] + ATP [cytosol] + BET [extracellular] => ADP [cytosol] + Phosphate [cytosol] + H+ [cytosol] + BET [cytosol] | several | 3.A.1.12.- | (928328_._3_._peg_._161 and 928328_._3_._peg_._161 and 928328_._3_._peg_._162) or 928328_._3_._peg_._162 | -
Inorganic phosphate transporter | Phosphate [cytosol] + H+ [cytosol] => Phosphate [extracellular] + H+ [extracellular] | several | 2.A.20.-.- | 928328_._3_._peg_._481 | -
Gly-Try ABC transporters | H2O [cytosol] + ATP [cytosol] + Gly-Tyr [extracellular] => ADP [cytosol] + Phosphate [cytosol] + H+ [cytosol] + Gly-Tyr [cytosol] | several | 3.A.1.5.- | 928328_._3_._peg_._976 or 928328_._3_._peg_._974 or 928328_._3_._peg_._977 or 928328_._3_._peg_._973 | -
ATP phosphohydrolase (ferric-ion-transporting) | H2O [cytosol] + ATP [cytosol] + fe3 [extracellular] => ADP [cytosol] + Phosphate [cytosol] + H+ [cytosol] + fe3 [cytosol] | several | 3.6.3.30, 7.2.2.e | - | -
Proton sodium antiport | H+ [cytosol] + Na+ [extracellular] <=> H+ [extracellular] + Na+ [cytosol] | several | - | 928328_._3_._peg_._1200 | -
arsenobetaine transport in via ABC system | H2O [cytosol] + ATP [cytosol] + ARSENOBETAINE [extracellular] => ADP [cytosol] + Phosphate [cytosol] + H+ [cytosol] + ARSENOBETAINE [cytosol] | several | - | 928328_._3_._peg_._161 and 928328_._3_._peg_._161 and 928328_._3_._peg_._162 | -
L-methionine S-oxide transport via ABC system | H2O [cytosol] + ATP [cytosol] + L-Methionine S-oxide [extracellular] => ADP [cytosol] + Phosphate [cytosol] + H+ [cytosol] + L-Methionine S-oxide [cytosol] | several | - | 928328_._3_._peg_._153 and 928328_._3_._peg_._820 | -
oligopeptide-transporting ATPase | H2O [cytosol] + ATP [cytosol] + Ala-Leu [extracellular] => ADP [cytosol] + Phosphate [cytosol] + H+ [cytosol] + Ala-Leu [cytosol] | several | 3.6.3.23, 3.A.1.5.- | 928328_._3_._peg_._976 or 928328_._3_._peg_._974 or 928328_._3_._peg_._977 or 928328_._3_._peg_._973 | -
oligopeptide-transporting ATPase | H2O [cytosol] + ATP [cytosol] + gly-asp-L [extracellular] => ADP [cytosol] + Phosphate [cytosol] + H+ [cytosol] + gly-asp-L [cytosol] | several | 3.6.3.23 | 928328_._3_._peg_._976 or 928328_._3_._peg_._974 or 928328_._3_._peg_._977 or 928328_._3_._peg_._973 | -
Hypoxanthine ion-coupled transport | H+ [extracellular] + HYXN [extracellular] <=> H+ [cytosol] + HYXN [cytosol] | several | - | 928328_._3_._peg_._1187 or 928328_._3_._peg_._1198 | -
Crotono-betaine ABC transport | H2O [cytosol] + ATP [cytosol] + crotonobetaine [extracellular] => ADP [cytosol] + Phosphate [cytosol] + H+ [cytosol] + crotonobetaine [cytosol] | several | - | 928328_._3_._peg_._161 and 928328_._3_._peg_._161 and 928328_._3_._peg_._162 | -
Dipeptide transport via ABC system (gly-pro-L) | H2O [cytosol] + ATP [cytosol] + gly-pro-L [extracellular] => ADP [cytosol] + Phosphate [cytosol] + H+ [cytosol] + gly-pro-L [cytosol] | several | 3.A.1.5.- | 928328_._3_._peg_._976 or 928328_._3_._peg_._974 or 928328_._3_._peg_._977 or 928328_._3_._peg_._973 | -
Gly-Leu ABC transporters | H2O [cytosol] + ATP [cytosol] + Gly-Leu [extracellular] => ADP [cytosol] + Phosphate [cytosol] + H+ [cytosol] + Gly-Leu [cytosol] | several | 3.A.1.5.- | 928328_._3_._peg_._976 or 928328_._3_._peg_._974 or 928328_._3_._peg_._977 or 928328_._3_._peg_._973 | -
ABC-type manganese permease complex | H2O [cytosol] + ATP [cytosol] + Mn2+ [extracellular] => ADP [cytosol] + Phosphate [cytosol] + Mn2+ [cytosol] + H+ [cytosol] | several | 3.6.3.35, 3.A.1.15.-, 7.2.2.c | 928328_._3_._peg_._50 | -
O2 transport via diffusion | O2 [extracellular] <=> O2 [cytosol] | several | - | - | -
Dipeptide transport via ABC system (gly-glu) | H2O [cytosol] + ATP [cytosol] + gly-glu-L [extracellular] => ADP [cytosol] + Phosphate [cytosol] + H+ [cytosol] + gly-glu-L [cytosol] | several | - | 928328_._3_._peg_._976 or 928328_._3_._peg_._974 or 928328_._3_._peg_._977 or 928328_._3_._peg_._973 | -
oligopeptide-transporting ATPase | H2O [cytosol] + ATP [cytosol] + Ala-Gln [extracellular] => ADP [cytosol] + Phosphate [cytosol] + H+ [cytosol] + Ala-Gln [cytosol] | several | 3.6.3.23, 3.A.1.5.- | 928328_._3_._peg_._976 or 928328_._3_._peg_._974 or 928328_._3_._peg_._977 or 928328_._3_._peg_._973 | -
Uracil permease | H+ [extracellular] + Uracil [extracellular] <=> H+ [cytosol] + Uracil [cytosol] | several | 2.A.40.-.- | 928328_._3_._peg_._572 or 928328_._3_._peg_._990 | -
Dipeptide transport via ABC system (met-ala) | H2O [cytosol] + ATP [cytosol] + met-L-ala-L [extracellular] => ADP [cytosol] + Phosphate [cytosol] + H+ [cytosol] + met-L-ala-L [cytosol] | several | 3.A.1.5.- | 928328_._3_._peg_._976 or 928328_._3_._peg_._974 or 928328_._3_._peg_._977 or 928328_._3_._peg_._973 | -
Dipeptide transport via ABC system (gly-asn) | H2O [cytosol] + ATP [cytosol] + gly-asn-L [extracellular] => ADP [cytosol] + Phosphate [cytosol] + H+ [cytosol] + gly-asn-L [cytosol] | several | 3.A.1.5.- | 928328_._3_._peg_._976 or 928328_._3_._peg_._974 or 928328_._3_._peg_._977 or 928328_._3_._peg_._973 | -
Potassium uptake | K+ [extracellular] <=> K+ [cytosol] | several | 1.A.1.-.- | 928328_._3_._peg_._1224 | -
oligopeptide-transporting ATPase | H2O [cytosol] + ATP [cytosol] + Ala-His [extracellular] => ADP [cytosol] + Phosphate [cytosol] + H+ [cytosol] + Ala-His [cytosol] | several | 3.6.3.23, 3.A.1.5.- | 928328_._3_._peg_._976 or 928328_._3_._peg_._974 or 928328_._3_._peg_._977 or 928328_._3_._peg_._973 | -
thiamine transport via ABC system | H2O [cytosol] + ATP [cytosol] + Thiamin [extracellular] => ADP [cytosol] + Phosphate [cytosol] + H+ [cytosol] + Thiamin [cytosol] | several | 7.6.2.p | 928328_._3_._peg_._1129 and 928328_._3_._peg_._1130 | -
CO2 transporter via diffusion | CO2 [extracellular] <=> CO2 [cytosol] | several | - | - | -
4-Hydroxybenzoate transport via proton symport | H+ [extracellular] + 4-Hydroxybenzoate [extracellular] => H+ [cytosol] + 4-Hydroxybenzoate [cytosol] | several | - | - | -
L-tryptophan transport in via proton symport | L-Tryptophan [extracellular] + H+ [extracellular] => L-Tryptophan [cytosol] + H+ [cytosol] | several | 2.A.3.1.- | - | -
chlorideion transport out via diffusion | Cl- [extracellular] => Cl- [cytosol] | several | - | - | -
sulfate transport in via proton symport | Sulfate [extracellular] + H+ [extracellular] => Sulfate [cytosol] + H+ [cytosol] | several | 2.A.53.-.- | - | -
cobalt transport in/out via permease (no H+) | Co2+ [extracellular] => Co2+ [cytosol] | several | - | - | -
Transport of putrescine, extracellular | H+ [extracellular] + Putrescine [extracellular] => H+ [cytosol] + Putrescine [cytosol] | several | - | - | -
folate transport via proton simport | H+ [extracellular] + Folate [extracellular] => H+ [cytosol] + Folate [cytosol] | several | - | - | -
Transport of deoxyadenosine, extracellular | H+ [extracellular] + Deoxyadenosine [extracellular] => H+ [cytosol] + Deoxyadenosine [cytosol] | several | - | - | -
Menaquinone transport | Menaquinone 7 [extracellular] => Menaquinone 7 [cytosol] | several | - | - | -
Guanosine ion-coupled transport | H+ [extracellular] + Guanosine [extracellular] => H+ [cytosol] + Guanosine [cytosol] | several | - | - | -
Formate Dehydrogenase (menaquinone-8: 2 protons) | CO2 [cytosol] + 2 H+ [extracellular] + Menaquinol 8 [cytosol] => Formate [cytosol] + 3 H+ [cytosol] + Menaquinone 8 [cytosol] | several | 1.2.2.1 | - | -
CoA transporter | CoA [extracellular] => CoA [cytosol] | several | - | - | -
Transport of thymidine, extracellular | H+ [extracellular] + Thymidine [extracellular] => H+ [cytosol] + Thymidine [cytosol] | several | - | - | -
M-diaminopimelic acid ABC transport | H2O [cytosol] + ATP [cytosol] + meso-2,6-Diaminopimelate [extracellular] => ADP [cytosol] + Phosphate [cytosol] + H+ [cytosol] + meso-2,6-Diaminopimelate [cytosol] | several | 7.4.2.- | - | -
L-valine transport in via proton symport | H+ [extracellular] + L-Valine [extracellular] => H+ [cytosol] + L-Valine [cytosol] | several | - | - | -
calcium transport in/out via proton antiporter | Ca2+ [extracellular] + H+ [cytosol] => Ca2+ [cytosol] + H+ [extracellular] | several | 2.A.19.-.- | - | -
ADNt2r | H+ [extracellular] + Adenosine [extracellular] => H+ [cytosol] + Adenosine [cytosol] | several | - | - | -
L-lysine reversible transport via proton symport | L-Lysine [extracellular] + H+ [extracellular] => L-Lysine [cytosol] + H+ [cytosol] | several | - | - | -
Heme transport via ABC system | H2O [cytosol] + ATP [cytosol] + Heme [extracellular] => ADP [cytosol] + Phosphate [cytosol] + Heme [cytosol] + H+ [cytosol] | several | - | - | -
spermidine transport via ABC system | H2O [cytosol] + ATP [cytosol] + Spermidine [extracellular] => ADP [cytosol] + Phosphate [cytosol] + H+ [cytosol] + Spermidine [cytosol] | several | 3.6.3.31 | - | -
ARGt2 | L-Arginine [extracellular] + H+ [extracellular] => L-Arginine [cytosol] + H+ [cytosol] | several | - | - | -
Branched chain amino acid:H+ symporter (Isoleucine) | H+ [extracellular] + L-Isoleucine [extracellular] => H+ [cytosol] + L-Isoleucine [cytosol] | several | - | - | -
Octadecanoate transport via proton symport | H+ [extracellular] + ocdca [extracellular] => H+ [cytosol] + ocdca [cytosol] | several | - | - | -
NADP transporter | NADP [extracellular] => NADP [cytosol] | several | - | - | -
Copper transport via ABC system | H2O [cytosol] + ATP [cytosol] + Cu2+ [extracellular] => ADP [cytosol] + Phosphate [cytosol] + Cu2+ [cytosol] + H+ [cytosol] | several | - | 928328_._3_._peg_._652 | -
Copper-transporting ATPase | H2O [cytosol] + ATP [cytosol] + Cu2+ [cytosol] => ADP [cytosol] + Phosphate [cytosol] + Cu2+ [extracellular] + H+ [cytosol] | several | 3.6.3.-, 3.6.3.4, 3.A.3.-.- | 928328_._3_._peg_._652 | -

Genes: 928328_._3_._peg_._153, 928328_._3_._peg_._820, 928328_._3_._peg_._268, 928328_._3_._peg_._976, 928328_._3_._peg_._974, 928328_._3_._peg_._977, 928328_._3_._peg_._973, 928328_._3_._peg_._481, 928328_._3_._peg_._855, 928328_._3_._peg_._199, 928328_._3_._peg_._261, 928328_._3_._peg_._652, 928328_._3_._peg_._1008, 928328_._3_._peg_._1009, 928328_._3_._peg_._1010, 928328_._3_._peg_._1011, 928328_._3_._peg_._1012, 928328_._3_._peg_._620, 928328_._3_._peg_._823, 928328_._3_._peg_._824, 928328_._3_._peg_._903, 928328_._3_._peg_._904, 928328_._3_._peg_._905, 928328_._3_._peg_._1145, 928328_._3_._peg_._161, 928328_._3_._peg_._162, 928328_._3_._peg_._8, 928328_._3_._peg_._9, 928328_._3_._peg_._1139, 928328_._3_._peg_._664, 928328_._3_._peg_._572, 928328_._3_._peg_._341, 928328_._3_._peg_._1099, 928328_._3_._peg_._176, 928328_._3_._peg_._180, 928328_._3_._peg_._181, 928328_._3_._peg_._1101, 928328_._3_._peg_._12, 928328_._3_._peg_._1100, 928328_._3_._peg_._1200, 928328_._3_._peg_._1187, 928328_._3_._peg_._1198, 928328_._3_._peg_._50, 928328_._3_._peg_._990, 928328_._3_._peg_._1224, 928328_._3_._peg_._1129, 928328_._3_._peg_._1130

Subsystem: Transport